KBase model GCF_000007705.1: Porphyrin and chlorophyll metabolism
Organism: Chromobacterium violaceum ATCC 12472
37 reactions and 28 genes.
The model file names no subsystems; reactions are grouped by the subsystem or pathway that their identifiers have in BiGG, VMH, KEGG or MetaCyc, so a group may be only a fragment of its pathway.

- 4 H+ + UroporphyrinogenI <-> 4 CO2 + CoproporphyrinogenI in the cytosol. Uroporphyrinogen I carboxy-lyase (EC 4.1.1.37), encoded by hemE.
- S-Adenosyl-L-methionine + Precorrin 2 <-> S-Adenosyl-homocysteine + H+ + Precorrin 3A in the cytosol. S-Adenosyl-L-methionine:precorrin-4 C20-methyltransferase (EC 2.1.1.130), encoded by cobI.
- S-Adenosyl-L-methionine + Cobalt-precorrin 4 <-> S-Adenosyl-homocysteine + H+ + Cobalt-precorrin 5 in the cytosol. cobalt-precorrin-4 methyltransferase (EC 2.1.1.133), encoded by cobM.
- S-Adenosyl-L-methionine + Precorrin 4 <-> S-Adenosyl-homocysteine + H+ + Precorrin 5 in the cytosol. S-adenosyl-L-methionine:precorrin-4 C11 methyltransferase (EC 2.1.1.133), encoded by cobM.
- S-Adenosyl-L-methionine + Precorrin 3B <-> S-Adenosyl-homocysteine + 2 H+ + Precorrin 4 in the cytosol. S-Adenosyl-L-methionine:precorrin-3B C17-methyltransferase (EC 2.1.1.131), encoded by cobJ.
- S-Adenosyl-L-methionine + Cobalt-precorrin 3 <-> S-Adenosyl-homocysteine + Cobalt-precorrin 4 in the cytosol. precorrin-3B C17-methyltransferase (EC 2.1.1.131), encoded by cobJ.
- 2 5-Aminolevulinate -> 2 H2O + H+ + Porphobilinogen in the cytosol. 5-aminolevulinate hydro-lyase (adding 5-aminolevulinate and cyclizing; porphobilinogen-forming) (EC 4.2.1.24), encoded by hemB.
- H2O + 4 Porphobilinogen -> 4 NH3 + Hydroxymethylbilane in the cytosol. porphobilinogen:(4-[2-carboxyethyl]-3-[carboxymethyl]pyrrol-2-yl)methyltransferase (hydrolysing) (EC 2.5.1.61, 4.3.1.8), encoded by hemC.
- Hydroxymethylbilane <-> H2O + UroporphyrinogenIII in the cytosol. Hydroxymethylbilane hydro-lyase(cyclizing) (EC 4.2.1.75), encoded by CV_RS00225.
- 4 H+ + UroporphyrinogenIII <-> 4 CO2 + CoproporphyrinogenIII in the cytosol. Uroporphyrinogen-III carboxy-lyase (EC 4.1.1.37), encoded by hemE.
- 2 S-Adenosyl-L-methionine + CoproporphyrinogenIII <-> 2 CO2 + 2 L-Methionine + ProtoporphyrinogenIX + 2 5'-Deoxyadenosine in the cytosol. coproporphyrinogen-III:S-adenosyl-L-methionine oxidoreductase(decarboxylating) (EC 1.3.98.3, 1.3.99.22), encoded by hemN.
- O2 + 2 H+ + CoproporphyrinogenIII <-> 2 H2O + 2 CO2 + ProtoporphyrinogenIX in the cytosol. Coproporphyrinogen:oxygen oxidoreductase(decarboxylating) (EC 1.3.3.3), encoded by hemF.
- 3 O2 + 2 ProtoporphyrinogenIX <-> 6 H2O + 2 Protoporphyrin in the cytosol. Protoporphyrinogen-IX:oxygen oxidoreductase (EC 1.3.3.4), encoded by hemG.
- Protoporphyrin + Fe2+ <-> Heme + 2 H+ in the cytosol. protoheme ferro-lyase (protoporphyrin-forming) (EC 4.99.1.1), encoded by hemH.
- H2O + Heme + Farnesyldiphosphate <-> PPi + H+ + hemeO in the cytosol. protoheme IX farnesyltransferase (EC 2.5.1.-), encoded by cyoE and CV_RS02975.
- H+ + L-Threonine phosphate -> CO2 + (R)-1-Aminopropan-2-yl phosphate in the cytosol. L-threonine-O-3-phosphate carboxy-lyase (EC 4.1.1.81), encoded by cobD.
- ATP + (R)-1-Aminopropan-2-yl phosphate + Adenosylcobyric acid <-> ADP + Phosphate + H+ + Adenosyl cobinamide phosphate in the cytosol. adenosylcobyric acid:(R)-1-aminopropan-2-yl phosphate ligase (EC 6.3.1.10), encoded by cbiB.
- ATP + Adenosyl cobinamide <-> ADP + H+ + Adenosyl cobinamide phosphate in the cytosol. Adenosyl cobinamide kinase (EC 2.7.1.156), encoded by cobU.
- GTP + Adenosyl cobinamide phosphate <-> PPi + H+ + Adenosylcobinamide-GDP in the cytosol. Adenosyl cobinamide phosphate guanyltransferase (EC 2.7.7.62), encoded by cobU.
- alpha-Ribazole + Adenosylcobinamide-GDP <-> H+ + GMP + Calomide in the cytosol. Adenosylcobalamin 5'-phosphate synthase (EC 2.7.8.26), encoded by cobS.
- GTP + Adenosyl cobinamide <-> GDP + H+ + Adenosyl cobinamide phosphate in the cytosol. rxn04413 (EC 2.7.1.156), encoded by cobU.
- 5-Aminolevulinate <-> L-Glutamate1-semialdehyde in the cytosol. (S)-4-Amino-5-oxopentanoate 4,5-aminomutase (EC 5.4.3.8), encoded by hemL.
- NADPH + H+ + L-Glutamyl-tRNA-Glu <-> NADP + L-Glutamate1-semialdehyde + tRNA-Glu in the cytosol. L-glutamate-semialdehyde: NADP+ oxidoreductase(L-glutamyl-tRNA(Glu)-forming) (EC 1.2.1.70), encoded by hemA.
- ATP + L-Glutamate + tRNA-Glu -> PPi + AMP + H+ + L-Glutamyl-tRNA-Glu in the cytosol. L-Glutamate:tRNA(Glu) ligase (AMP-forming) (EC 6.1.1.17, 6.1.1.24), encoded by gltX.
- 2 H+ + Cobalt-precorrin 8 <-> Cobyrinate in the cytosol. precorrin-8X methylmutase (EC 5.4.1.2, 5.4.99.60), encoded by CV_RS07665.
- FMNH2 + 2 Cob(II)yrinate diamide <-> FMN + 3 H+ + 2 Cob(I)yrinate diamide in the cytosol. cob(II)yrinic acid-a,c-diamide:FMN oxidoreductase (EC 1.16.8.1), encoded by bluB.
- ATP + H+ + Cob(I)yrinate diamide <-> Triphosphate + Adenosyl cobyrinate diamide in the cytosol. ATP:cob(I)yrinic acid-a,c-diamide Cobeta-adenosyltransferase (EC 2.5.1.17), encoded by cobO.
- ATP + H+ + Cobinamide <-> Triphosphate + Adenosyl cobinamide in the cytosol. ATP:cobinamide Cobeta-adenosyltransferase (EC 2.5.1.17), encoded by cobO.
- ATP + 1-Aminopropan-2-ol + Adenosylcobyric acid <-> ADP + Phosphate + H+ + Adenosyl cobinamide in the cytosol. adenosylcobyric acid:(R)-1-aminopropan-2-ol ligase (ADP-forming) (EC 6.3.1.10), encoded by cbiB.
- 4 H2O + 4 ATP + 4 L-Glutamine + Adenosyl cobyrinate diamide <-> 4 ADP + 4 Phosphate + 4 L-Glutamate + 4 H+ + Adenosylcobyric acid in the cytosol. adenosylcobyric acid synthase (glutamine-hydrolysing) (EC 6.3.5.10), encoded by CV_RS07710.
- Nicotinate ribonucleotide + Dimethylbenzimidazole <-> H+ + Niacin + alpha-Ribazole 5'-phosphate in the cytosol. Nicotinate-nucleotide:dimethylbenzimidazole phospho-D-ribosyltransferase (EC 2.4.2.21), encoded by cobT.
- H2O + alpha-Ribazole 5'-phosphate -> Phosphate + alpha-Ribazole in the cytosol. alpha-ribazole 5-phosphate phosphatase (EC 3.1.3.73), encoded by CV_RS02430.
- 2 H+ + Siroheme <-> Sirohydrochlorin + Fe2+ in the cytosol. S-Adenosyl-L-methionine:uroporphyrin-III C-methyltransferase (EC 4.99.1.4), encoded by cysG.
- Co2+ + Sirohydrochlorin <-> 2 H+ + Cobalt-precorrin 2 in the cytosol. sirohydrochlorin cobalt-lyase (EC 4.99.1.3), encoded by CV_RS07665.
- O2 + 4 H+ + 4 Fe2+ <-> 2 H2O + 4 fe3 in the cytosol. Fe(II):oxygen oxidoreductase (EC 1.16.3.1), encoded by CV_RS21120.
- 3 H+ + Precorrin 8 <-> Hydrogenobyrinate in the cytosol. Precorrin 8X 11,12-methylmutase (EC 5.4.1.2, 5.4.99.61), encoded by CV_RS07665.
- NAD + Precorrin 2 -> NADH + 2 H+ + Sirohydrochlorin in the cytosol. S-Adenosyl-L-methionine:uroporphyrin-III C-methyltransferase (EC 1.3.1.76), no gene assigned.

Genes: hemE, cobM, cbiB, cobI, hemC, CV_RS00225, cobO, gltX, hemB, cobD, cobU, hemL, CV_RS07710, CV_RS07665, hemN, cyoE, CV_RS02975, bluB, CV_RS02430, hemF, cobS, hemG, cobJ, CV_RS21120, cobT, cysG, hemA, hemH